Tyrosine metabolism - Vibrio sp. STUT-A16
KEGG pathway vis00350
Organism: Vibrio sp. STUT-A16 (Prokaryotes > Bacteria > other Gammaproteobacteria > Vibrio)
Projected from a reference pathway through KEGG orthologs, so not all of it need apply to this organism.
Only part of this genome's gene assignments is listed here.
Class: Metabolism > Amino acid metabolism

[Reactions]
* L-Tyrosine <=> 3-(4-Hydroxyphenyl)pyruvate. L-Tyrosine + 2-Oxoglutarate <=> 3-(4-Hydroxyphenyl)pyruvate + L-Glutamate (R00734, EC 2.6.1.9). Catalysed by histidinol-phosphate aminotransferase: hisC (VspSTUT16_19980).
* 4-Maleylacetoacetate <=> 4-Fumarylacetoacetate (R03181, EC 5.2.1.2). Catalysed by maleylacetoacetate isomerase: VspSTUT16_18060.
